One subsystem of Path2Models BMID000000141283, a genome-scale metabolic model of Mycobacterium tuberculosis CDC1551: 3 reactions and 1 gene.
The model assigns no subsystems; reactions are grouped by the KEGG pathway of their KEGG reaction, so a group may be only a fragment of its pathway. Arrows are two-way because the pipeline did not curate directions.

1. D-Ornithine:oxygen oxidoreductase (deaminating), EC 1.4.3.3
   NH4(+) + 5-amino-2-oxopentanoic acid zwitterion + hydrogen peroxide ⇌ D-ornithinium(1+) + H2O + dioxygen  (intracellular)
   Genes: MT1956

2. D-Arginine:oxygen oxidoreductase (deaminating), EC 1.4.3.3
   D-argininium(1+) + H2O + dioxygen ⇌ 5-guanidino-2-oxopentanoate + NH4(+) + hydrogen peroxide  (intracellular)
   Genes: MT1956

3. D-Ornithine:2-oxoglutarate aminotransferase, EC 2.6.1.21
   D-ornithinium(1+) + a 2-oxocarboxylate ⇌ 5-amino-2-oxopentanoic acid zwitterion + a D-amino acid  (intracellular)
   Genes: MT1956

Subsystem: D-Arginine and D-ornithine metabolism